One subsystem of ER (cumbof/muODE), a genome-scale metabolic model of an organism or community that the file does not name: 3 reactions and 3 genes.

- 6-Phospho-D-gluconate -> H2O + 2-Keto-3-deoxy-6-phosphogluconate in the cytosol. 6-Phospho-D-gluconate hydro-lyase(2-dehydro-3-deoxy-6-phospho-D-gluconate-forming) (EC 4.2.1.12), encoded by CP001107_1_1655.
- (2R)-2-hydroxy-4-oxopentanedioate <-> Pyruvate + Glyoxalate in the cytosol. D-4-Hydroxy-2-oxoglutarate glyoxylate-lyase (EC 4.1.1.112), encoded by CP001107_1_1417 or CP001107_1_1418.
- 6-Phospho-D-gluconate -> H2O + 2-Dehydro-3-deoxy-D-galactonate 6-phosphate in the cytosol. 6-Phospho-D-gluconate hydro-lyase(2-dehydro-3-deoxy-6-phospho-D-gluconate-forming) (EC 4.2.1.12), encoded by CP001107_1_1655.

Genes: CP001107_1_1655, CP001107_1_1417, CP001107_1_1418

Subsystem: Entner-Doudoroff shunt